One subsystem of SGB_006 (petemeng/metagenomics-best-practices), a genome-scale metabolic model of an organism or community that the file does not name: 6 reactions and 6 genes.

1. NAD+ phosphohydrolase, EC 3.6.1.23, 3.6.1.9
   H2O + NAD → 2 H+ + AMP + Nicotinamide ribonucleotide  (cytosol)
   Genes: SGB_006__k141_2051_2 or SGB_006__k141_29852_4 or SGB_006__k141_7926_10
   KEGG R00103; MetaNetX MNXR101861

2. ATP:nicotinamide-nucleotide adenylyltransferase, EC 2.7.7.18
   ATP + Nicotinamide ribonucleotide ⇌ PPi + NAD  (cytosol)
   Genes: SGB_006__k141_3439_6
   KEGG R00137; MetaNetX MNXR95841

3. Nicotinamide-D-ribonucleotide amidohydrolase, EC 3.5.1.42
   H2O + Nicotinamide ribonucleotide → NH3 + Nicotinate ribonucleotide  (cytosol)
   Genes: SGB_006__k141_3226_1
   KEGG R02322; MetaNetX MNXR101969

4. ATP:nicotinamide-nucleotide adenylyltransferase, EC 2.7.7.18
   ATP + Nicotinate ribonucleotide ⇌ PPi + Deamido-NAD  (cytosol)
   Genes: SGB_006__k141_3439_6
   KEGG R03005; MetaNetX MNXR101978

5. deamido-NAD+:ammonia ligase (AMP-forming), EC 6.3.1.5
   ATP + NH3 + Deamido-NAD → PPi + 2 H+ + NAD + AMP  (cytosol)
   Genes: SGB_006__k141_50329_3
   KEGG R00189; MetaNetX MNXR101897

6. Deamino-NAD+ nucleotidohydrolase, EC 3.6.1.23, 3.6.1.9
   H2O + Deamido-NAD → 2 H+ + AMP + Nicotinate ribonucleotide  (cytosol)
   Genes: SGB_006__k141_2051_2 or SGB_006__k141_29852_4 or SGB_006__k141_7926_10
   KEGG R03004; MetaNetX MNXR97624

Subsystem: NAD salvage pathway II (PNC IV cycle)